sucrose degradation II (sucrose synthase) in an organism or community that the file does not name
Subsystem of L_lactis_NZ9000 (DriesClose/Validation-PaRMMoSaHN), a genome-scale metabolic model of an organism or community that the file does not name. It holds 13 reactions and 4 genes.

reaction | equation | compartment | EC | gene rule | PMID
rxn00213_c0: UTP:alpha-D-glucose-1-phosphate uridylyltransferase | UTP + Glucose-1-phosphate <=> PPi + UDP-glucose | cytosol | 2.7.7.64, 2.7.7.9 | KDHFCO_05835 | -
rxn00547_c0: ATP:D-fructose 6-phosphotransferase | ATP + D-Fructose => H+ + ADP + D-fructose-6-phosphate | cytosol | 2.7.1.4 | KDHFCO_05280 | -
rxn00558_c0: D-glucose-6-phosphate aldose-ketose-isomerase | D-glucose-6-phosphate <=> D-fructose-6-phosphate | cytosol | 5.3.1.9 | KDHFCO_12730 | -
rxn02380_c0: beta-D-Glucose 6-phosphate ketol-isomerase | beta-D-Glucose 6-phosphate <=> D-fructose-6-phosphate | cytosol | 5.3.1.9 | KDHFCO_12730 | -
rxn00704_c0: alpha-D-Glucose 1-phosphate 1,6-phosphomutase | Glucose-1-phosphate <=> D-glucose-6-phosphate | cytosol | 5.4.2.2, 2.7.5.1 | - | -
rxn01977_c0: alpha-D-Glucose 6-phosphate ketol-isomerase | D-glucose-6-phosphate <=> beta-D-Glucose 6-phosphate | cytosol | 5.3.1.9 | KDHFCO_12730 | -
rxn12204_c0: alpha-D-glucose 1,6-phosphomutase | Glucose-1-phosphate <=> beta-D-Glucose 6-phosphate | cytosol | 5.4.2.2, 2.7.5.1 | - | -
rxn00778_c0: D-Ribose 1,5-phosphomutase | Ribose 1-phosphate <=> ribose-5-phosphate | cytosol | 5.4.2.7, 2.7.5.6 | KDHFCO_08300 | -
rxn02379_c0: alpha-D-Hexose 1-phosphate 1,6-phosphomutase | alpha-D-Hexose 1-phosphate <=> alpha-D-Hexose 6-phosphate | cytosol | 5.4.2.2, 2.7.5.1 | - | -
rxn15081_c0: ATP:D-fructose 6-phosphotransferase | ATP + D-Fructose => H+ + ADP + 6-O-phosphonato-beta-D-fructofuranose | cytosol | 2.7.1.4 | KDHFCO_05280 | -
rxn15364_c0: alpha-D-Glucose 6-phosphate ketol-isomerase | 6-O-phosphonato-alpha-D-glucopyranose <=> 6-O-phosphonato-beta-D-fructofuranose | cytosol | 5.3.1.9 | KDHFCO_12730 | -
rxn15115_c0: D-Ribose 1,5-phosphomutase | Ribose 1-phosphate <=> alpha-D-Ribose 5-phosphate | cytosol | 5.4.2.7, 2.7.5.6 | KDHFCO_08300 | -
rxn15435_c0: ATP:D-fructose 6-phosphotransferase | ATP + FRUCTOSE => H+ + ADP + 6-O-phosphonato-beta-D-fructofuranose | cytosol | 2.7.1.4 | KDHFCO_05280 | -

Genes: KDHFCO_05835, KDHFCO_05280, KDHFCO_12730, KDHFCO_08300